Saccharomyces cerevisiae-O-971.6200882588859 (SandraCastilloPriego/CarveFungi): Fructose and mannose metabolism
Organism: Saccharomyces cerevisiae
11 reactions and 15 genes.
The model file names no subsystems; reactions are grouped by the subsystem or pathway that their identifiers have in BiGG, VMH, KEGG or MetaCyc, so a group may be only a fragment of its pathway.

- dATP(4-) + D-mannose => dADP(3-) + H+ + alpha-D-mannose 6-phosphate(2-) in the cytosol. ATP:D-mannose 6-phosphotransferase (2.7.1.1), encoded by NP_011261.1 or NP_010804.3 or NP_116711.3 or NP_009890.1.
- beta-D-fructofuranose 6-phosphate(2-) <=> alpha-D-mannose 6-phosphate(2-) in the cytosol. D-mannose-6-phosphate aldose-ketose-isomerase (5.3.1.8), encoded by NP_010918.1.
- alpha-D-mannose 6-phosphate(2-) <=> alpha-D-mannose 1-phosphate(2-) in the cytosol. D-mannose 6-phosphate 1.6-phosphomutase (5.4.2.8), encoded by NP_116609.1.
- GTP(4-) + H+ + alpha-D-mannose 1-phosphate(2-) => GDP-alpha-D-mannose(2-) + diphosphate(3-) in the cytosol. GTP:D-mannose-1-phosphate guanylyltransferase (2.7.7.13), encoded by NP_010228.1.
- ATP(4-) + D-mannose => ADP(3-) + H+ + alpha-D-mannose 6-phosphate(2-) in the cytosol. ATP:D-mannose 6-phosphotransferase (2.7.1.1|2.7.1.7), encoded by NP_011261.1 or NP_010804.3 or NP_116711.3 or NP_009890.1.
- Chitin monomer + H2O => N-acetyl-D-glucosamine in the lipid particle. chitinase (3.2.1.14), no gene assigned.
- D-fructose + H+ + NADH(2-) => NAD(1-) + D-sorbitol in the cytosol. D-Glucitol:NAD+ 2-oxidoreductase (1.1.1.14|1.1.1.15), encoded by NP_013171.1 or NP_010035.1 or NP_012693.1.
- D-mannitol + NAD(1-) <=> D-fructose + H+ + NADH(2-) in the cytosol. D-Mannitol:NAD+ 2-oxidoreductase (1.1.1.67) (EC 1.1.1.11), encoded by NP_014471.3 or NP_010844.1.
- ATP(4-) + D-fructose => ADP(3-) + beta-D-fructofuranose 6-phosphate(2-) + H+ in the cytosol. ATP:D-fructose 6-phosphotransferase (2.7.1.1|2.7.1.4), encoded by NP_011261.1 or NP_010804.3 or NP_116711.3 or NP_009890.1.
- ATP(4-) + beta-D-fructofuranose 6-phosphate(2-) => ADP(3-) + beta-D-fructofuranose 2,6-bisphosphate(4-) + H+ in the cytosol. ATP:D-fructose-6-phosphate 2-phosphotransferase (2.7.1.105), encoded by NP_012159.1.
- beta-D-fructofuranose 2,6-bisphosphate(4-) + H2O => beta-D-fructofuranose 6-phosphate(2-) + phosphate in the cytosol. D-Fructose-2.6-bisphosphate 2-phosphohydrolase (3.1.3.46) (EC 3.1.3.54), encoded by NP_012380.1 or NP_013449.1.

Genes: NP_013171.1, NP_010035.1, NP_012693.1, NP_014471.3, NP_010844.1, NP_011261.1, NP_010804.3, NP_116711.3, NP_009890.1, NP_012159.1, NP_010228.1, NP_012380.1, NP_013449.1, NP_010918.1, NP_116609.1